iGR385 (RLChang-Lab/iGR384-LGG), a genome-scale metabolic model of an organism or community that the file does not name: subsystems with one or two reactions

- N(2)-acetyl-L-ornithine + H2O <-> Acetate + L-Ornithine in the cytosol. Acetylornithine deacetylase, reversible (EC 3.5.1.14, 3.5.1.16), no gene assigned.
Subsystem: Urea Cycle

- H2O + L-Histidinol + NAD+ -> 4 H+ + L-Histidine + NADH in the cytosol. L-histidinal:NAD+ oxidoreductase, encoded by A0A7S7JGA2.
Subsystem: Histidine metabolism

- Phosphate + D-Xylulose 5-phosphate -> Acetyl phosphate + Glyceraldehyde 3-phosphate + H2O in the cytosol. Phosphoketolase (xylulose-5-phosphate utilizing), encoded by A0A809N3X6.
- 2-Dehydro-L-gulonate + H+ + NADPH -> L-Idonate + NADP+ in the cytosol. 2-Dehydro-L-idonate + NADPH + H+ => L-Idonate + NADP+, encoded by Dehydrogenase [A0A809MSW3].
Subsystem: Pentose phosphate pathway

- 2 Glyceraldehyde 3-phosphate + L-Glutamine + 2 H+ + Alpha-D-Ribose 5-phosphate <-> 7 H2O + Phosphate + 2 Pyridoxal 5-phosphate in the cytosol. D-ribose 5-phosphate,D-glyceraldehyde 3-phosphate pyridoxal 5'-phosphate-lyase, no gene assigned. occum's razor for pyroxidal. DO reveals effect on growth when removed
Subsystem: Vitamin B6 Metabolism